One subsystem of Lactobacillus manihotivorans DSM 13343 = JCM 12514 (Tjmoutinho/Lactobacillus), a genome-scale metabolic model of Lacticaseibacillus manihotivorans DSM 13343 = JCM 12514: 45 reactions and 75 genes.
The model file names no subsystems; reactions are grouped by the subsystem or pathway that their identifiers have in BiGG, VMH, KEGG or MetaCyc, so a group may be only a fragment of its pathway.

reaction | equation | compartment | EC | gene rule | PMID
ATP:CMP phosphotransferase | ATP + CMP + H+ <-> ADP + CDP | cytosol | 2.7.4.14, 2.7.4.25 | 1423769_._3_._peg_._1390 or 1423769_._3_._peg_._1391 | -
2'-Deoxycytidine diphosphate:oxidized-thioredoxin 2'-oxidoreductase | CDP + trdrd -> H2O + dCDP + trdox | cytosol | 1.17.4.1 | (1423769_._3_._peg_._2761 or 1423769_._3_._peg_._4362) and (1423769_._3_._peg_._2762 or 1423769_._3_._peg_._2763 or 1423769_._3_._peg_._4355 or 1423769_._3_._peg_._4357 or 1423769_._3_._peg_._4358) and (1423769_._3_._peg_._2764 or 1423769_._3_._peg_._2765 or 1423769_._3_._peg_._2766 or 1423769_._3_._peg_._4359 or 1423769_._3_._peg_._4360 or 1423769_._3_._peg_._4361) | -
ATP:dCDP phosphotransferase | ATP + dCDP <-> ADP + dCTP | cytosol | 2.7.4.6 | 1423769_._3_._peg_._3406 | -
dCTP aminohydrolase (dUMP-forming) | 2 H2O + dCTP <-> PPi + NH3 + H+ + dUMP | cytosol | 3.5.4.30 | 1423769_._3_._peg_._372 | -
ATP:deoxyuridine 5'-phosphotransferase | ATP + Deoxyuridine <-> ADP + H+ + dUMP | cytosol | 2.7.1.21 | 1423769_._3_._peg_._3625 or 1423769_._3_._peg_._3626 | -
ATP:dUMP phosphotransferase | ATP + H+ + dUMP <-> ADP + dUDP | cytosol | 2.7.4.4, 2.7.4.9 | 1423769_._3_._peg_._76 | -
ATP:dUDP phosphotransferase | ATP + dUDP <-> ADP + dUTP | cytosol | 2.7.4.6 | 1423769_._3_._peg_._3406 | -
dUTP nucleotidohydrolase | H2O + dUTP -> PPi + 2 H+ + dUMP | cytosol | 3.6.1.19, 3.6.1.23 | 1423769_._3_._peg_._2469 or 1423769_._3_._peg_._1126 | -
5,10-Methylenetetrahydrofolate:dUMP C-methyltransferase | 5-10-Methylenetetrahydrofolate + dUMP -> dTMP + Dihydrofolate | cytosol | 2.1.1.45 | 1423769_._3_._peg_._966 or 1423769_._3_._peg_._967 | -
ATP:thymidine 5'-phosphotransferase | ATP + Thymidine <-> ADP + H+ + dTMP | cytosol | 2.7.1.21 | 1423769_._3_._peg_._3625 or 1423769_._3_._peg_._3626 | -
ATP:dTMP phosphotransferase | ATP + H+ + dTMP <-> ADP + dTDP | cytosol | 2.7.4.12, 2.7.4.13, 2.7.4.9 | 1423769_._3_._peg_._824 or 1423769_._3_._peg_._825 | -
ATP:dTDP phosphotransferase | ATP + dTDP <-> ADP + TTP | cytosol | 2.7.4.6 | 1423769_._3_._peg_._3406 | -
ATP:dCMP phosphotransferase | ATP + H+ + dCMP <-> ADP + dCDP | cytosol | 2.7.4.14, 2.7.4.25 | 1423769_._3_._peg_._1390 or 1423769_._3_._peg_._1391 | -
NADPH:oxidized-thioredoxin oxidoreductase | NADPH + H+ + trdox <-> NADP + trdrd | cytosol | 1.6.4.5, 1.8.1.9 | 1423769_._3_._peg_._2042 or 1423769_._3_._peg_._2043 or 1423769_._3_._peg_._4189 or 1423769_._3_._peg_._4190 or 1423769_._3_._peg_._4191 | -
2'-Deoxyuridine 5'-triphosphate:oxydized-thioredoxin 2'-oxidoreductase | CTP + trdrd -> H2O + dCTP + trdox | cytosol | 1.17.4.2 | 1423769_._3_._peg_._2320 or 1423769_._3_._peg_._2321 or 1423769_._3_._peg_._2322 | -
2'-Deoxyuridine 5'-triphosphate:oxydized-thioredoxin 2'-oxidoreductase | UTP + trdrd -> H2O + dUTP + trdox | cytosol | 1.17.4.2 | 1423769_._3_._peg_._2320 or 1423769_._3_._peg_._2321 or 1423769_._3_._peg_._2322 | -
2'-Deoxyuridine 5'-diphosphate:oxidized-thioredoxin 2'-oxidoreductase | UDP + trdrd -> H2O + dUDP + trdox | cytosol | 1.17.4.1 | (1423769_._3_._peg_._2761 or 1423769_._3_._peg_._4362) and (1423769_._3_._peg_._2762 or 1423769_._3_._peg_._2763 or 1423769_._3_._peg_._4355 or 1423769_._3_._peg_._4357 or 1423769_._3_._peg_._4358) and (1423769_._3_._peg_._2764 or 1423769_._3_._peg_._2765 or 1423769_._3_._peg_._2766 or 1423769_._3_._peg_._4359 or 1423769_._3_._peg_._4360 or 1423769_._3_._peg_._4361) | -
ATP:CDP phosphotransferase | ATP + CDP <-> ADP + CTP | cytosol | 2.7.4.6 | 1423769_._3_._peg_._3406 | -
UTP:ammonia ligase(ADP-forming) | ATP + NH3 + UTP <-> ADP + Phosphate + CTP + 2 H+ | cytosol | 6.3.4.2 | 1423769_._3_._peg_._914 or 1423769_._3_._peg_._2651 | -
dCMP aminohydrolase | H2O + H+ + dCMP -> NH3 + dUMP | cytosol | 3.5.4.12 | 1423769_._3_._peg_._2122 or 1423769_._3_._peg_._2123 | -
(S)-Dihydroorotate amidohydrolase | H2O + S-Dihydroorotate <-> H+ + N-Carbamoyl-L-aspartate | cytosol | 3.5.2.3 | 1423769_._3_._peg_._2243 | -
ITP:cytidine 5'-phosphotransferase | ITP + Cytidine <-> CMP + H+ + IDP | cytosol | 2.7.1.48 | 1423769_._3_._peg_._1390 or 1423769_._3_._peg_._1391 | -
ITP:uridine 5'-phosphotransferase | ITP + Uridine <-> H+ + IDP + UMP | cytosol | 2.7.1.48 | 1423769_._3_._peg_._134 | -
GTP:uridine 5'-phosphotransferase | GTP + Uridine <-> GDP + H+ + UMP | cytosol | 2.7.1.48 | 1423769_._3_._peg_._134 | -
ATP:UMP phosphotransferase | ATP + H+ + UMP <-> ADP + UDP | cytosol | 2.7.4.14, 2.7.4.22, 2.7.4.4 | 1423769_._3_._peg_._3381 or 1423769_._3_._peg_._76 | -
ATP:uridine 5'-phosphotransferase | ATP + Uridine <-> ADP + H+ + UMP | cytosol | 2.7.1.48 | 1423769_._3_._peg_._134 | -
GTP:cytidine 5'-phosphotransferase | GTP + Cytidine <-> GDP + CMP + H+ | cytosol | 2.7.1.-, 2.7.1.48 | 1423769_._3_._peg_._134 | -
2',3'-Cyclic CMP 3'-nucleotidohydrolase | H2O + 2',3'-Cyclic CMP -> H+ + 3'-CMP | cytosol | 3.1.4.16 | 1423769_._3_._peg_._1355 or 1423769_._3_._peg_._1356 or 1423769_._3_._peg_._1357 | -
2',3'-Cyclic UMP 3'-nucleotidohydrolase | H2O + 2',3'-Cyclic UMP -> H+ + 3'-UMP | cytosol | 3.1.4.16 | 1423769_._3_._peg_._1355 or 1423769_._3_._peg_._1356 or 1423769_._3_._peg_._1357 | -
hydrogen-carbonate:L-glutamine amido-ligase (ADP-forming, carbamate-phosphorylating) | H2O + 2 ATP + L-Glutamine + H2CO3 -> 2 ADP + Phosphate + L-Glutamate + 2 H+ + Carbamoylphosphate | cytosol | 6.3.5.5 | (1423769_._3_._peg_._1469 or 1423769_._3_._peg_._1470 or 1423769_._3_._peg_._1471 or 1423769_._3_._peg_._1472 or 1423769_._3_._peg_._2237 or 1423769_._3_._peg_._2238 or 1423769_._3_._peg_._2239) and (1423769_._3_._peg_._1473 or 1423769_._3_._peg_._1474 or 1423769_._3_._peg_._1475 or 1423769_._3_._peg_._2240 or 1423769_._3_._peg_._2241) | -
Carbamoyl-phosphate:L-aspartate carbamoyltransferase | L-Aspartate + Carbamoylphosphate -> Phosphate + H+ + N-Carbamoyl-L-aspartate | cytosol | 2.1.3.2 | 1423769_._3_._peg_._2245 | -
ATP:cytidine 5'-phosphotransferase | ATP + Cytidine <-> ADP + CMP + H+ | cytosol | 2.7.1.-, 2.7.1.213, 2.7.1.48 | 1423769_._3_._peg_._134 | -
Deoxycytidine aminohydrolase | H2O + H+ + Deoxycytidine -> NH3 + Deoxyuridine | cytosol | 3.5.4.14, 3.5.4.5 | 1423769_._3_._peg_._372 or 1423769_._3_._peg_._91 | -
deoxyuridine:orthophosphate 2-deoxy-D-ribosyltransferase | Phosphate + Deoxyuridine <-> Uracil + deoxyribose-1-phosphate | cytosol | 2.4.2.1, 2.4.2.23, 2.4.2.3 | (1423769_._3_._peg_._631 or 1423769_._3_._peg_._632) or 1423769_._3_._peg_._3448 | -
uracil hydro-lyase (adding D-ribose 5-phosphate;pseudouridine-5'-phosphate-forming) | Uracil + ribose-5-phosphate -> H2O + Pseudouridine 5'-phosphate | cytosol | 3.2.-.-, 4.2.1.70 | 1423769_._3_._peg_._1101 and 1423769_._3_._peg_._1382 and 1423769_._3_._peg_._2251 | -
UMP:diphosphate phospho-alpha-D-ribosyltransferase | Uracil + PRPP -> PPi + H+ + UMP | cytosol | 2.4.2.9 | 1423769_._3_._peg_._2250 and 1423769_._3_._peg_._3617 | -
Uridine:phosphate alpha-D-ribosyltransferase | Phosphate + Uridine <-> Uracil + Ribose 1-phosphate | cytosol | 2.4.2.2, 2.4.2.3 | 1423769_._3_._peg_._3448 or 1423769_._3_._peg_._4313 | -
Cytidine:orthophosphate alpha-D-ribosyltransferase | Phosphate + Cytidine <-> Cytosine + Ribose 1-phosphate | cytosol | 2.4.2.2 | 1423769_._3_._peg_._3448 | -
(S)-dihydroorotate:fumarate oxidoreductase | O2 + S-Dihydroorotate -> H2O2 + Orotate | cytosol | 1.3.3.1, 1.3.98.1 | 1423769_._3_._peg_._2125 or 1423769_._3_._peg_._4537 | -
Orotidine-5'-phosphate:diphosphate phospho-alpha-D-ribosyl-transferase | PRPP + Orotate -> PPi + H+ + Orotidylic acid | cytosol | 2.4.2.10 | (1423769_._3_._peg_._2234 or 1423769_._3_._peg_._2235) or (1423769_._3_._peg_._1206 or 1423769_._3_._peg_._1207 or 1423769_._3_._peg_._1208) | -
orotidine-5'-phosphate carboxy-lyase (UMP-forming) | H+ + Orotidylic acid -> CO2 + UMP | cytosol | 4.1.1.23 | 1423769_._3_._peg_._2236 | -
Cytidine aminohydrolase | H2O + H+ + Cytidine -> NH3 + Uridine | cytosol | 3.5.4.5 | 1423769_._3_._peg_._372 or 1423769_._3_._peg_._91 | -
ATP:UDP phosphotransferase | ATP + UDP <-> ADP + UTP | cytosol | 2.7.4.6 | 1423769_._3_._peg_._3406 | -
UTP:L-glutamine amido-ligase (ADP-forming) | H2O + ATP + L-Glutamine + UTP -> ADP + Phosphate + L-Glutamate + CTP + 2 H+ | cytosol | 6.3.4.2 | 1423769_._3_._peg_._914 or 1423769_._3_._peg_._2651 | -
UTP:cytidine 5'-phosphotransferase | UTP + Cytidine <-> UDP + CMP + H+ | cytosol | 2.7.1.48 | 1423769_._3_._peg_._134 | -

Genes: 1423769_._3_._peg_._1390, 1423769_._3_._peg_._1391, 1423769_._3_._peg_._3406, 1423769_._3_._peg_._2320, 1423769_._3_._peg_._2321, 1423769_._3_._peg_._2322, 1423769_._3_._peg_._2236, 1423769_._3_._peg_._2122, 1423769_._3_._peg_._2123, 1423769_._3_._peg_._2234, 1423769_._3_._peg_._2235, 1423769_._3_._peg_._1206, 1423769_._3_._peg_._1207, 1423769_._3_._peg_._1208, 1423769_._3_._peg_._2243, 1423769_._3_._peg_._134, 1423769_._3_._peg_._1355, 1423769_._3_._peg_._1356, 1423769_._3_._peg_._1357, 1423769_._3_._peg_._3625, 1423769_._3_._peg_._3626, 1423769_._3_._peg_._1101, 1423769_._3_._peg_._1382, 1423769_._3_._peg_._2251, 1423769_._3_._peg_._2250, 1423769_._3_._peg_._3617, 1423769_._3_._peg_._914, 1423769_._3_._peg_._2651, 1423769_._3_._peg_._2245, 1423769_._3_._peg_._1469, 1423769_._3_._peg_._1470, 1423769_._3_._peg_._1471, 1423769_._3_._peg_._1472, 1423769_._3_._peg_._2237, 1423769_._3_._peg_._2238, 1423769_._3_._peg_._2239, 1423769_._3_._peg_._1473, 1423769_._3_._peg_._1474, 1423769_._3_._peg_._1475, 1423769_._3_._peg_._2240, 1423769_._3_._peg_._2241, 1423769_._3_._peg_._372, 1423769_._3_._peg_._3448, 1423769_._3_._peg_._4313, 1423769_._3_._peg_._76, 1423769_._3_._peg_._91, 1423769_._3_._peg_._2125, 1423769_._3_._peg_._4537, 1423769_._3_._peg_._2761, 1423769_._3_._peg_._4362, 1423769_._3_._peg_._2762, 1423769_._3_._peg_._2763, 1423769_._3_._peg_._4355, 1423769_._3_._peg_._4357, 1423769_._3_._peg_._4358, 1423769_._3_._peg_._2764, 1423769_._3_._peg_._2765, 1423769_._3_._peg_._2766, 1423769_._3_._peg_._4359, 1423769_._3_._peg_._4360, 1423769_._3_._peg_._4361, 1423769_._3_._peg_._3381, 1423769_._3_._peg_._631, 1423769_._3_._peg_._632, 1423769_._3_._peg_._2469, 1423769_._3_._peg_._1126, 1423769_._3_._peg_._824, 1423769_._3_._peg_._825, 1423769_._3_._peg_._2042, 1423769_._3_._peg_._2043, 1423769_._3_._peg_._4189, 1423769_._3_._peg_._4190, 1423769_._3_._peg_._4191, 1423769_._3_._peg_._966, 1423769_._3_._peg_._967

Subsystem: Pyrimidine metabolism